Naphthalene degradation in Lacticaseibacillus rhamnosus
Subsystem of Lactobacillus rhamnosus strain Lrh17 (Tjmoutinho/Lactobacillus), a genome-scale metabolic model of Lacticaseibacillus rhamnosus. It holds 7 reactions and 3 genes.
The model file names no subsystems; reactions are grouped by the subsystem or pathway that their identifiers have in BiGG, VMH, KEGG or MetaCyc, so a group may be only a fragment of its pathway.

1. rxn04723, EC 1.2.1.-
   H2O + NAD + 3-Methylsalicylaldehyde <-> NADH + 2 H+ + 3-Methylsalicylate  (cytosol)
   Genes: 47715_._165_._peg_._32

2. (2-naphthyl)methanol:NAD+ oxidoreductase, EC 1.1.1.1
   NAD + (2-Naphthyl)methanol <-> NADH + H+ + 2-Naphthaldehyde  (cytosol)
   Genes: 47715_._165_._peg_._2496 or 47715_._165_._peg_._775

3. rxn04737, EC 1.2.1.-
   H2O + NAD + 2-Naphthaldehyde <-> NADH + 2 H+ + 2-Naphthoic acid  (cytosol)
   Genes: 47715_._165_._peg_._32

4. salicylaldehyde:NAD+ oxidoreductase, EC 1.2.1.-, 1.2.1.65
   H2O + NAD + Salicylaldehyde <-> NADH + 2 H+ + SALC  (cytosol)
   Genes: 47715_._165_._peg_._32

5. 1-hydroxymethylnaphthalene:NAD+ oxidoreductase, EC 1.1.1.1
   NAD + 1-Naphthalenemethanol <-> NADH + H+ + 1-Naphthaldehyde  (cytosol)
   Genes: 47715_._165_._peg_._2496 or 47715_._165_._peg_._775

6. rxn04727, EC 1.2.1.-
   H2O + NAD + 1-Naphthaldehyde <-> NADH + 2 H+ + 1-Naphthoic acid  (cytosol)
   Genes: 47715_._165_._peg_._32

7. rxn04744, EC 1.2.1.-
   H2O + NAD + 4-Hydroxymethylsalicylaldehyde <-> NADH + 2 H+ + 4-Hydroxymethylsalicylate  (cytosol)
   Genes: 47715_._165_._peg_._32

Genes: 47715_._165_._peg_._32, 47715_._165_._peg_._2496, 47715_._165_._peg_._775